One subsystem of 2702.328 (emmamglass/bacterialvaginosis_interactions), a genome-scale metabolic model of Gardnerella vaginalis: 12 reactions and 13 genes.
The model file names no subsystems; reactions are grouped by the subsystem or pathway that their identifiers have in BiGG, VMH, KEGG or MetaCyc, so a group may be only a fragment of its pathway.
Identifiers like poc:NCTC13071_01717 are KEGG genes, often of other species, which seem to stand in for this genome's matching genes.

1. NAD diphosphatase, EC 3.6.1.22, 3.6.1.9
   H2O + NAD -> AMP + 2 H+ + Nicotinamide ribonucleotide  (cytosol)
   Genes: poc:NCTC13071_01717

2. Nicotinamide-D-ribonucleotide amidohydrolase, EC 3.5.1.42
   Nicotinamide ribonucleotide + H2O <-> NH3 + Nicotinate ribonucleotide  (cytosol)
   Genes: gvg:HMPREF0421_20869

3. Nicotinate Phosphoribosyltransferase, EC 2.4.2.11
   Nicotinate ribonucleotide + PPi <-> Niacin + PRPP  (cytosol)
   Genes: aaxa:NCTC10138_01451 or gvh:HMPREF9231_0401

4. Nicotinamidase, EC 3.5.1.19, 3.5.1.4
   H2O + Nicotinamide <-> NH3 + Niacin  (cytosol)
   Genes: tep:TepRe1_1603

5. Deamino-NAD+ nucleotidohydrolase, EC 3.6.1.22, 3.6.1.9
   Deamido-NAD + H2O <-> AMP + 2 H+ + Nicotinate ribonucleotide  (cytosol)
   Genes: poc:NCTC13071_01717

6. Nicotinate D-ribonucleotide phosphohydrolase, EC 3.1.3.5
   H2O + Nicotinate ribonucleotide -> Nicotinate D-ribonucleoside + Phosphate  (cytosol)
   Genes: bih:BIP78_1623

7. Atp:Nicotinamide-Nucleotide Adenylyltransferase, Nucleus, EC 2.7.7.1, 2.7.7.18
   ATP + Nicotinate ribonucleotide -> PPi + Deamido-NAD  (cytosol)
   Genes: gvh:HMPREF9231_0707 or mul:MUL_3692

8. Nad(+) Synthase (Glutamine-Hydrolysing), EC 6.3.5.1
   H2O + ATP + L-Glutamine + Deamido-NAD -> NAD + PPi + AMP + L-Glutamate + 2 H+  (cytosol)
   Genes: gvg:HMPREF0421_20632

9. Nicotinamide ribonucleotide phosphohydrolase, EC 3.1.3.5
   H2O + Nicotinamide ribonucleotide <-> Phosphate + N-Ribosylnicotinamide  (cytosol)
   Genes: bih:BIP78_1623

10. N-ribosylnicotinamide ribohydrolase, EC 3.2.2.-, 3.2.2.1
   N-Ribosylnicotinamide + H2O -> Nicotinamide + beta-D-Ribofuranose + H+  (cytosol)
   Genes: gvh:HMPREF9231_1032 or gvg:HMPREF0421_21146 or tta:Theth_1215

11. Atp:Nicotinamide-Nucleotide Adenylyltransferase, Nucleus, EC 2.7.7.1, 2.7.7.18
   ATP + Nicotinamide ribonucleotide <-> NAD + PPi  (cytosol)
   Genes: gvh:HMPREF9231_0707 or mul:MUL_3692

12. Rxnbwi-19.X, EC 2.7.1.23
   ATP + NAD <-> NADP + ADP + H+  (cytosol)
   Genes: gvg:HMPREF0421_20594

Genes: gvh:HMPREF9231_1032, gvg:HMPREF0421_21146, tta:Theth_1215, aaxa:NCTC10138_01451, gvh:HMPREF9231_0401, gvg:HMPREF0421_20869, poc:NCTC13071_01717, tep:TepRe1_1603, bih:BIP78_1623, gvg:HMPREF0421_20632, gvg:HMPREF0421_20594, gvh:HMPREF9231_0707, mul:MUL_3692

Subsystem: Nicotinate and nicotinamide metabolism